Fatty Acid Degradation in Ferrimonas balearica DSM 9799
Subsystem of KBase model GCF_000148645.1, a genome-scale metabolic model of Ferrimonas balearica DSM 9799. It holds 7 reactions and 12 genes.
The model file names no subsystems; reactions are grouped by the subsystem or pathway that their identifiers have in BiGG, VMH, KEGG or MetaCyc, so a group may be only a fragment of its pathway.

reaction | equation | compartment | EC | gene rule | PMID
rxn01451_c0: (S)-3-Hydroxybutanoyl-CoA:NAD+ oxidoreductase | NAD + (S)-3-Hydroxybutyryl-CoA <=> NADH + H+ + Acetoacetyl-CoA | cytosol | 1.1.1.211, 1.1.1.35 | fadB [FBAL_RS00060] and fadJ [FBAL_RS13520] and FBAL_RS05275 | -
rxn00178_c0: Acetyl-CoA:acetyl-CoA C-acetyltransferase | 2 Acetyl-CoA <=> CoA + Acetoacetyl-CoA | cytosol | 2.3.1.9 | FBAL_RS05260 or (fadA [FBAL_RS00055] and fadI [FBAL_RS13525]) or (fadA [FBAL_RS00055] and fadI [FBAL_RS13525]) | -
rxn10011_c0: acyl-CoA dehydrogenase (octanoyl-CoA) | NADH + H+ + (2E)-Octenoyl-CoA => NAD + Octanoyl-CoA | cytosol | - | FBAL_RS11245 and fadE [FBAL_RS11545] | -
rxn10014_c0: acyl-CoA dehydrogenase (tetradecanoyl-CoA) | NADH + H+ + (2E)-Tetradecenoyl-CoA => NAD + Myristoyl-CoA | cytosol | - | FBAL_RS11245 and fadE [FBAL_RS11545] | -
rxn02345_c0: (S)-3-Hydroxybutanoyl-CoA 3-epimerase | (S)-3-Hydroxybutyryl-CoA <=> (R)-3-Hydroxybutanoyl-CoA | cytosol | 5.1.2.3 | fadB [FBAL_RS00060] and fadJ [FBAL_RS13520] | -
rxn02167_c0: (S)-3-Hydroxybutanoyl-CoA hydro-lyase | (S)-3-Hydroxybutyryl-CoA <=> H2O + Crotonyl-CoA | cytosol | 4.2.1.-, 4.2.1.17, 4.2.1.55 | FBAL_RS16755 and fadB [FBAL_RS00060] and FBAL_RS02030 and fadJ [FBAL_RS13520] and FBAL_RS16845 | -
rxn00872_c0: Butanoyl-CoA:oxygen 2-oxidoreductase | Crotonyl-CoA + FADH2 => FAD + H+ + Butyryl-CoA | cytosol | 1.3.3.6, 1.3.8.1, 1.3.99.- | FBAL_RS05145 | -